De Novo Triacylglycerol Biosynthesis TG(20:1(11Z)/22:5(7Z,10Z,13Z,16Z,19Z)/20:5(5Z,8Z,11Z,14Z,17Z)) (SMP0022975, PW023850)

Organism: Homo sapiens
Category: Metabolic

Description:
A triglyceride (TG, triacylglycerol, TAG, or triacylglyceride) is an ester derived from glycerol and three fatty acids. Triglycerides are the main constituents of body fat in humans and other animals, as well as vegetable fat. They are also present in the blood to enable the bidirectional transference of adipose fat and blood glucose from the liver, and are a major component of human skin oils. (Wikipedia) De novo biosynthesis of triglycerides is also known as the phosphatidic acid pathway, and it is mainly associated with the liver and adipose tissue. All membrane-localized enzymes are coloured dark green in the image. First, dihydroxyacetone phosphate (or glycerone phosphate) from glycolysis is used by the cytosolic enzyme glycerol-3-phosphate dehydrogenase [NAD(+)] to synthesize sn-glycerol 3-phosphate. Second, the mitochondrial outer membrane enzyme glycerol-3-phosphate acyltransferase esterifies an acyl-group to the sn-1 position of sn-glycerol 3-phosphate to form 1-acyl-sn-glycerol 3-phosphate (lysophosphatidic acid or LPA). The next three steps are localized to the endoplasmic reticulum membrane. The enzyme 1-acyl-sn-glycerol-3-phosphate acyltransferase converts LPA into phosphatidic acid (1,2-diacyl-sn-glycerol 3-phosphate) by esterifying an acyl-group to the sn-2 position of the glycerol backbone. Next, magnesium-dependent phosphatidate phosphatase catalyzes the conversion of phosphatidic acid into diacylglycerol. Last, the enzyme diacylglycerol O-acyltransferase synthesizes triacylglycerol from diacylglycerol and a fatty acyl-CoA.

Proteins:
Glycerol-3-phosphate acyltransferase 1, mitochondrial (GPAM, Q9HCL2); Glycerol-3-phosphate dehydrogenase [NAD(+)], cytoplasmic (GPD1, P21695); 1-acyl-sn-glycerol-3-phosphate acyltransferase alpha (AGPAT1, Q99943); Diacylglycerol O-acyltransferase 1 (DGAT1, O75907); Phosphatidate phosphatase LPIN1 (LPIN1, Q14693)

Metabolites:
Clupanodonoyl-CoA; Coenzyme A; DG(20:1(11Z)/22:5(7Z,10Z,13Z,16Z,19Z)/0:0); Dihydroxyacetone phosphate; Eicosapentaenoyl-CoA; Glycerol 3-phosphate; Gondoyl-CoA; Hydrogen Ion; LPA(20:1(11Z)/0:0); NAD; NADH; PA(20:1(11Z)/22:5(7Z,10Z,13Z,16Z,19Z)); Phosphate; TG(20:1(11Z)/22:5(7Z,10Z,13Z,16Z,19Z)/20:5(5Z,8Z,11Z,14Z,17Z)); Water

Reactions:
1. NADH + Dihydroxyacetone phosphate + Hydrogen Ion => NAD + Glycerol 3-phosphate; enzyme: Glycerol-3-phosphate dehydrogenase [NAD(+)], cytoplasmic (GPD1)
2. Gondoyl-CoA + Glycerol 3-phosphate => Coenzyme A + LPA(20:1(11Z)/0:0); enzyme: Glycerol-3-phosphate acyltransferase 1, mitochondrial (GPAM)
3. Clupanodonoyl-CoA + LPA(20:1(11Z)/0:0) => Coenzyme A + PA(20:1(11Z)/22:5(7Z,10Z,13Z,16Z,19Z)); enzyme: 1-acyl-sn-glycerol-3-phosphate acyltransferase alpha (AGPAT1)
4. Water + PA(20:1(11Z)/22:5(7Z,10Z,13Z,16Z,19Z)) => DG(20:1(11Z)/22:5(7Z,10Z,13Z,16Z,19Z)/0:0) + Phosphate; enzyme: Phosphatidate phosphatase LPIN1 (LPIN1)
5. Eicosapentaenoyl-CoA + DG(20:1(11Z)/22:5(7Z,10Z,13Z,16Z,19Z)/0:0) => Coenzyme A + TG(20:1(11Z)/22:5(7Z,10Z,13Z,16Z,19Z)/20:5(5Z,8Z,11Z,14Z,17Z)); enzyme: Diacylglycerol O-acyltransferase 1 (DGAT1)

Linked pathways:
Glycolysis via Dihydroxyacetone phosphate

References:
PMID 18238778, PMID 21873652, PMID 16214399, PMID 8944226, PMID 24549054, PMID 7772607, PMID 14702039, PMID 17974005